Degradation of aromatic compounds - Phalacrocorax carbo (great cormorant)
KEGG pathway pcao01220
Organism: Phalacrocorax carbo (great cormorant) (Eukaryotes > Animals > Birds > other Neoaves)
Projected from a reference pathway through KEGG orthologs, so not all of it need apply to this organism.
Class: Pathway map

[Reactions]
  epsilon-Caprolactone => 6-Hydroxyhexanoic acid. epsilon-Caprolactone + H2O <=> 6-Hydroxyhexanoic acid (R03751, EC 3.1.1.17). Catalysed by gluconolactonase: 104040319, 104052092.
  6-Hydroxyhexanoic acid => Adipate semialdehyde. 6-Hydroxyhexanoic acid + NADP+ <=> Adipate semialdehyde + NADPH + H+ (R05231, EC 1.1.1.2). Catalysed by alcohol dehydrogenase (NADP+): AKR1A1 (104050354).
  1-Hydroxymethylnaphthalene => 1-Naphthaldehyde. 1-Hydroxymethylnaphthalene + NAD+ <=> 1-Naphthaldehyde + NADH + H+ (R06917, EC 1.1.1.1). Catalysed by S-(hydroxymethyl)glutathione dehydrogenase / alcohol dehydrogenase: ADH5 (104050052).
  (2-Naphthyl)methanol => 2-Naphthaldehyde. (2-Naphthyl)methanol + NAD+ <=> 2-Naphthaldehyde + NADH + H+ (R06927, EC 1.1.1.1). Catalysed by S-(hydroxymethyl)glutathione dehydrogenase / alcohol dehydrogenase: ADH5.
